Lactobacillus casei Lpc-37 (Tjmoutinho/Lactobacillus): Riboflavin metabolism
Organism: Lacticaseibacillus casei
3 reactions and 2 genes.
The model file names no subsystems; reactions are grouped by the subsystem or pathway that their identifiers have in BiGG, VMH, KEGG or MetaCyc, so a group may be only a fragment of its pathway.

- ATP + Riboflavin <-> ADP + FMN + H+ in the cytosol. ATP:riboflavin 5'-phosphotransferase (EC 2.7.1.26), encoded by 1051656_._3_._peg_._1227 and 1051656_._3_._peg_._1227.
- ATP + FMN -> PPi + FAD in the cytosol. ATP:FMN adenylyltransferase (EC 2.7.7.2), encoded by 1051656_._3_._peg_._1227 and 1051656_._3_._peg_._1227.
- H2O + H+ + 2,5-Diamino-6-(5'-phosphoribosylamino)-4-pyrimidineone -> NH3 + 5-Amino-6--5-phosphoribosylaminouracil in the cytosol. 2,5-Diamino-6-hydroxy-4-(5-phosphoribosylamino)-pyrimidine 2-aminohydrolase (EC 3.5.4.26), encoded by 1051656_._3_._peg_._27.